Cardiolipin Biosynthesis CL(i-12:0/16:0/16:0/18:0) (PW236879)

Organism: Homo sapiens
Category: Metabolic

Summary
Cardiolipin (CL) is an important component of the inner mitochondrial membrane where it constitutes about 20% of the total lipid composition. It is essential for the optimal function of numerous enzymes that are involved in mitochondrial energy metabolism (Wikipedia). Cardiolipin biosynthesis occurs mainly in the mitochondria, but there also exists an alternative synthesis route for CDP-diacylglycerol that takes place in the endoplasmic reticulum. This second route may supplement this pathway. All membrane-localized enzymes are coloured dark green in the image. First, dihydroxyacetone phosphate (or glycerone phosphate) from glycolysis is used by the cytosolic enzyme glycerol-3-phosphate dehydrogenase [NAD(+)] to synthesize sn-glycerol 3-phosphate. Second, the mitochondrial outer membrane enzyme glycerol-3-phosphate acyltransferase esterifies an acyl-group to the sn-1 position of sn-glycerol 3-phosphate to form 1-acyl-sn-glycerol 3-phosphate (lysophosphatidic acid or LPA). Third, the enzyme 1-acyl-sn-glycerol-3-phosphate acyltransferase converts LPA into phosphatidic acid (PA or 1,2-diacyl-sn-glycerol 3-phosphate) by esterifying an acyl-group to the sn-2 position of the glycerol backbone. PA is then transferred to the inner mitochondrial membrane to continue cardiolipin synthesis. Fourth, magnesium-dependent phosphatidate cytidylyltransferase catalyzes the conversion of PA into CDP-diacylglycerol. Fifth, CDP-diacylglycerol--glycerol-3-phosphate 3-phosphatidyltransferase synthesizes phosphatidylglycerophosphate (PGP). Sixth, phosphatidylglycerophosphatase and protein-tyrosine phosphatase dephosphorylates PGP to form phosphatidylglycerol (PG). Last, cardiolipin synthase catalyzes the synthesis of cardiolipin by transferring a phosphatidyl group from a second CDP-diacylglycerol to PG. It requires a divalent metal cation cofactor.

Proteins
Glycerol-3-phosphate dehydrogenase [NAD(+)], cytoplasmic (GPD1, P21695); 1-Acyl-sn-glycerol-3-phosphate acyltransferase epsilon (AGPAT5, Q9NUQ2); Phosphatidate cytidylyltransferase 2 (CDS2, O95674); CDP-diacylglycerol--glycerol-3-phosphate 3-phosphatidyltransferase, mitochondrial (PGS1, Q32NB8); Phosphatidylglycerophosphatase and protein-tyrosine phosphatase 1 (PTPMT1, Q8WUK0); Cardiolipin synthase (CRLS1, Q9UJA2); Glycerol-3-phosphate acyltransferase

Genes in the diagram
GPAM

Metabolites
CDP-DG(16:0/18:0); Coenzyme A; Cytidine monophosphate; Cytidine triphosphate; Dihydroxyacetone phosphate; Glycerol 3-phosphate; Hydrogen Ion; Isododecanoyl-CoA; LysoPA(i-12:0/0:0); NAD; NADH; PG(16:0/16:0); Phosphate; Pyrophosphate; Water

Reactions among these elements
1. Dihydroxyacetone phosphate + NADH => Glycerol 3-phosphate + NAD; catalyst: Glycerol-3-phosphate dehydrogenase [NAD(+)], cytoplasmic (GPD1)
2. Isododecanoyl-CoA + Glycerol 3-phosphate => Coenzyme A + LysoPA(i-12:0/0:0); catalyst: Glycerol-3-phosphate acyltransferase (GPAM)

References
PMID 16678169, PMID 21173190, PMID 22409430, PMID 16460752